A KEGG organism pathway
Organism: Burkholderia sp. KJ006 (Prokaryotes > Bacteria > Betaproteobacteria > Burkholderia)
Genes are placed on KEGG's reference pathway by orthology. The organism may not use every step.

Genes
- MYA_1743: Transcription-repair coupling factor [K03723; EC 5.6.2.4]
- MYA_2539: Excinuclease ABC subunit A [K03701]
- MYA_5898: Excinuclease ABC subunit A [K03701]
- MYA_2001: Excinuclease ABC subunit B [K03702]
- MYA_1037: Excinuclease ABC subunit C [K03703]
- MYA_1275: ATP-dependent DNA helicase UvrD/PcrA [K03657; EC 5.6.2.4]
- MYA_3999: DNA polymerase I [K02335; EC 2.7.7.7]
- MYA_1809: DNA ligase [K01972; EC 6.5.1.2]
- MYA_4299: DinG family ATP-dependent helicase [K10844; EC 5.6.2.3]

The pathway described above: Nucleotide excision repair - Burkholderia sp. KJ006
KEGG pathway buk03420
Class: Genetic Information Processing > Replication and repair
